Model Exported from COBRA Toolbox (hongzhonglu/yeast_GEM_multi_omics_analysis): Galactose metabolism
Organism: Saccharomyces cerevisiae S288C
7 reactions and 4 genes.

reaction | equation | compartment | EC | gene rule | PMID
UTP-glucose-1-phosphate uridylyltransferase | D-glucose 1-phosphate + H+ + UTP <-> diphosphate + UDP-D-glucose | cytoplasm | - | YHL012W or UGP1 | -
UDPglucose 4-epimerase | UDP-D-glucose <-> UDP-D-galactose | cytoplasm | - | GAL10 | -
ATP:alpha-D-galactose 1-phosphotransferase | ATP + alpha-D-Galactose -> ADP + alpha-D-galactose 1-phosphate + H+ | cytoplasm | - | GAL3 | -
ATP:D-tagatose 6-phosphotransferase | ATP + D-tagatose -> ADP + H+ + D-tagatofuranose 6-phosphate | cytoplasm | - | - | -
D-tagatose 6-phosphate 4-epimerase | D-tagatofuranose 6-phosphate <-> D-fructose 6-phosphate | cytoplasm | - | - | -
a-galactosidase (stachyose) | H2O + stachyose -> D-galactose + raffinose | cytoplasm | - | - | -
stachyose synthase | sucrose + stachyose -> 2 raffinose | cytoplasm | - | - | -